Reactions with no subsystem in Streptomyces albus J1074
Subsystem of Path2Models BMID000000142451, a genome-scale metabolic model of Streptomyces albus J1074. It holds 19 reactions and 54 genes.

reaction | equation | compartment | EC | gene rule | PMID
succinate:acceptor oxidoreductase | AH2 + fumarate(2-) ⇌ succinate(2-) + an oxidized electron acceptor | intracellular | 1.3.99.1 | XNR_3933 or XNR_3934 or XNR_3935 or XNR_3936 or XNR_5662 or XNR_5663 or XNR_5664 | -
O3-acetyl-L-serine:thiosulfate 2-amino-2-carboxyethyltransferase (reducing, L-cysteine-forming) | H(+) + thioredoxin + trioxidosulfanidosulfate(1-) + O-acetyl-L-serine zwitterion ⇌ thioredoxin disulfide + acetate + L-cysteine zwitterion + HSO(3)(-) | intracellular | 2.5.1.47, 2.5.1.49, 4.2.99.8 | XNR_0070 or XNR_1784 or XNR_0869 | -
citrate oxaloacetate-lyase (forming acetate from the pro-S carboxymethyl group of citrate) | citrate ⇌ acetate + oxaloacetate | intracellular | 4.1.3.6 | XNR_0458 or XNR_4845 or XNR_0149 or XNR_2268 or XNR_4231 | -
methanol:hydrogen-peroxide oxidoreductase | 2 H2O + formaldehyde ⇌ methanol + hydrogen peroxide | intracellular | 1.11.1.21, 1.11.1.6, 1.11.1.7 | XNR_0640 or XNR_1593 or XNR_1945 or XNR_4128 or XNR_4489 | -
Cystathionine L-homocysteine-lyase (deaminating) | H2O + cystathionine ⇌ homocysteine zwitterion + NH4(+) + pyruvate | intracellular | 4.4.1.8 | XNR_3196 | -
2-Acetolactate pyruvate-lyase (carboxylating) | pyruvate + 2-Hydroxyethyl-ThPP ⇌ H(+) + 2-acetyllactate + Thiamine diphosphate | intracellular | 2.2.1.6 | XNR_1320 or XNR_1321 or XNR_4225 | -
pyruvate:NAD+ 2-oxidoreductase (CoA-acetylating) | CoA + pyruvate + NAD(+) ⇌ NADH(2-) + CO(2) + acetyl-CoA(4-) | intracellular | 1.2.1.-, 1.2.1.51, 1.2.4.1, 1.8.1.4, 2.3.1.12 | XNR_0604 or XNR_0605 or XNR_0677 or XNR_0839 or XNR_3054 or XNR_3055 or XNR_3056 or XNR_3067 or XNR_3068 or XNR_3069 or XNR_4014 or XNR_4526 or XNR_4699 or XNR_4702 or XNR_5676 | -
Acetyl-CoA:carbon-dioxide ligase (ADP-forming) | acetyl-CoA(4-) + Carboxybiotin-carboxyl-carrier protein ⇌ malonyl-CoA(5-) + Holo-[carboxylase] | intracellular | 6.4.1.2 | XNR_2648 or XNR_4019 or XNR_4211 | -
biotin-carboxyl-carrier-protein:carbon-dioxide ligase (ADP-forming) | ATP + bicarbonate + Holo-[carboxylase] ⇌ Carboxybiotin-carboxyl-carrier protein + ADP + phosphate | intracellular | 6.3.4.14 | XNR_4019 or XNR_4211 or XNR_2648 | -
Tetrahydrosarcinapterin + Acetyl-CoA <=> 5-Methyl-H4SPT + CoA + CO | 5,6,7,8-tetrahydrosarcinapterin + acetyl-CoA(4-) ⇌ 5-methyltetrahydrosarcinapterin(4-) + CoA + carbon monoxide(1+) | intracellular | 2.3.1.- | XNR_0365 or XNR_0657 | -
2-Oxoglutarate dehydrogenase complex | CoA + 2-oxoglutarate + NAD(+) ⇌ NADH(2-) + CO(2) + succinyl-CoA(5-) | intracellular | 1.2.1.52, 1.2.4.2, 1.8.1.4, 2.3.1.61 | XNR_0677 or XNR_1523 or XNR_3672 or XNR_3673 or XNR_4014 or XNR_4701 or XNR_4702 or XNR_5676 | -
2-oxoglutarate:[dihydrolipoyllysine-residue succinyltransferase]-lipoyllysine 2-oxidoreductase (decarboxylating, acceptor-succinylating) | 2 H(+) + 2-oxoglutarate + Enzyme N6-(lipoyl)lysine ⇌ CO(2) + [Dihydrolipoyllysine-residue succinyltransferase] S-succinyldihydrolipoyllysine | intracellular | 1.2.4.2 | XNR_0677 or XNR_1523 or XNR_3672 or XNR_3673 or XNR_4014 or XNR_4701 or XNR_4702 or XNR_5676 | -
RXN-13158.c | NAD(+) + (2R,3S)-3-isopropylmalate(2-) ⇌ NADH(2-) + CO(2) + 4-methyl-2-oxopentanoate | intracellular | 1.1.1.85 | XNR_1305 | -
L-Histidinol:NAD+ oxidoreductase | 3 H(+) + 2 NADH(2-) + L-histidine zwitterion ⇌ L-histidinol(1+) + H2O + 2 NAD(+) | intracellular | 1.1.1.23 | XNR_4824 | -
citrate hydroxymutase | isocitrate(3-) ⇌ citrate | intracellular | 4.2.1.3 | XNR_0780 | -
3-isopropylmalate dehydratase | (2S)-2-isopropylmalate(2-) ⇌ (2R,3S)-3-isopropylmalate(2-) | intracellular | 4.2.1.33 | XNR_1255 or XNR_1254 | -
BIOMASS_REACTION | glycine + L-tyrosine zwitterion + L-aspartate(1-) + L-lysinium(1+) + L-threonine zwitterion + L-isoleucine zwitterion + L-leucine zwitterion + L-valine zwitterion + L-argininium(1+) + L-asparagine zwitterion + glutamate(1-) + L-glutamine zwitterion + L-proline + L-histidine zwitterion + L-alanine zwitterion + L-serine + L-cysteine zwitterion + L-methionine zwitterion + L-phenylalanine + L-tryptophan zwitterion + AMP + GMP(3-) + CMP + UMP(2-) + dAMP + dGMP(2-) + dCMP(2-) + dTMP + glycogen + ATP → ADP + phosphate + biomass | biomass | - | - | -
R07465 | 2-iminoacetate + C15815 + L-tyrosine zwitterion ⇌ 4-methyl-5-(2-phosphonatooxyethyl)thiazole(2-) | intracellular | - | XNR_4769 | -
R07464 | 4-methyl-5-(2-phosphonatooxyethyl)thiazole(2-) ⇌ C15815 + 1-deoxy-D-xylulose 5-phosphate(2-) + L-tyrosine zwitterion | intracellular | - | XNR_4769 | -